Cardiolipin Biosynthesis CL(10:0/13:0/a-13:0/i-14:0) (SMP0177188, PW178880)

Organism: Homo sapiens
Category: Metabolite Pathway / Metabolic

Description:
Cardiolipin (CL) is an important component of the inner mitochondrial membrane where it constitutes about 20% of the total lipid composition. It is essential for the optimal function of numerous enzymes that are involved in mitochondrial energy metabolism (Wikipedia). Cardiolipin biosynthesis occurs mainly in the mitochondria, but there also exists an alternative synthesis route for CDP-diacylglycerol that takes place in the endoplasmic reticulum. This second route may supplement this pathway. All membrane-localized enzymes are coloured dark green in the image. First, dihydroxyacetone phosphate (or glycerone phosphate) from glycolysis is used by the cytosolic enzyme glycerol-3-phosphate dehydrogenase [NAD(+)] to synthesize sn-glycerol 3-phosphate. Second, the mitochondrial outer membrane enzyme glycerol-3-phosphate acyltransferase esterifies an acyl-group to the sn-1 position of sn-glycerol 3-phosphate to form 1-acyl-sn-glycerol 3-phosphate (lysophosphatidic acid or LPA). Third, the enzyme 1-acyl-sn-glycerol-3-phosphate acyltransferase converts LPA into phosphatidic acid (PA or 1,2-diacyl-sn-glycerol 3-phosphate) by esterifying an acyl-group to the sn-2 position of the glycerol backbone. PA is then transferred to the inner mitochondrial membrane to continue cardiolipin synthesis. Fourth, magnesium-dependent phosphatidate cytidylyltransferase catalyzes the conversion of PA into CDP-diacylglycerol. Fifth, CDP-diacylglycerol--glycerol-3-phosphate 3-phosphatidyltransferase synthesizes phosphatidylglycerophosphate (PGP). Sixth, phosphatidylglycerophosphatase and protein-tyrosine phosphatase dephosphorylates PGP to form phosphatidylglycerol (PG). Last, cardiolipin synthase catalyzes the synthesis of cardiolipin by transferring a phosphatidyl group from a second CDP-diacylglycerol to PG. It requires a divalent metal cation cofactor.

Reactions among these elements:
1. Dihydroxyacetone phosphate + NADH => Glycerol 3-phosphate + NAD; catalysed by Glycerol-3-phosphate dehydrogenase [NAD(+)], cytoplasmic (GPD1)
2. Decanoyl-CoA + Glycerol 3-phosphate => Coenzyme A + LysoPA(10:0/0:0); catalysed by Glycerol-3-phosphate acyltransferase (GPAM), glycerol-3-phosphate acyltransferase
3. LysoPA(10:0/0:0) + Tridecanoyl-CoA => Coenzyme A + PA(10:0/13:0); catalysed by 1-Acyl-sn-glycerol-3-phosphate acyltransferase epsilon

Proteins:
Glycerol-3-phosphate dehydrogenase [NAD(+)], cytoplasmic (GPD1, P21695); 1-Acyl-sn-glycerol-3-phosphate acyltransferase epsilon (AGPAT5, Q9NUQ2); Phosphatidate cytidylyltransferase 2 (CDS2, O95674); CDP-diacylglycerol--glycerol-3-phosphate 3-phosphatidyltransferase, mitochondrial (PGS1, Q32NB8); Phosphatidylglycerophosphatase and protein-tyrosine phosphatase 1 (PTPMT1, Q8WUK0); Cardiolipin synthase (CRLS1, Q9UJA2); Glycerol-3-phosphate acyltransferase

Genes in the diagram:
GPAM

Metabolites:
CDP-DG(a-13:0/i-14:0); Coenzyme A; Cytidine monophosphate; Cytidine triphosphate; Decanoyl-CoA; Dihydroxyacetone phosphate; Glycerol 3-phosphate; Hydrogen Ion; LysoPA(10:0/0:0); NAD; NADH; PA(10:0/13:0); PG(16:0/16:0); Phosphate; Pyrophosphate; Tridecanoyl-CoA; Water

References:
PMID 16678169, PMID 21173190, PMID 22409430, PMID 16460752, PMID 24549054, PMID 7772607, PMID 14702039, PMID 17974005